One subsystem of model (BioSystemsUM/merlinv4_paper), a genome-scale metabolic model of an organism or community that the file does not name: 7 reactions and 16 genes.
The model file names no subsystems; reactions are grouped by the subsystem or pathway that their identifiers have in BiGG, VMH, KEGG or MetaCyc, so a group may be only a fragment of its pathway.

1. L-Valine+TRNA(Val)+ATPC10H12N5O13P3=>Diphosphate+L-Valyl-tRNA(Val)+AMPC10H12N5O7P, EC 6.1.1.9
   L-Valine_C5H11NO2 + TRNA(Val)_C15H21N5O10PR + ATP C10H12N5O13P3_C10H12N5O13P3 => Diphosphate_P2HO7 + L-Valyl-tRNA(Val)_C5H10NOR + AMP C10H12N5O7P_C10H12N5O7P  (9)
   Genes: genemark_Scaffold_853-abinit-gene-0.11-mRNA-1 protein AED_0.10 eAED_0.11 QI_0|0.92|0.89|0.96|1|1|29|0|1285

2. (S)-2-Acetolactate<=>3-Hydroxy-3-methyl-2-oxobutanoicacid, EC 1.1.1.86, 5.4.99.3
   (S)-2-Acetolactate_null <=> 3-Hydroxy-3-methyl-2-oxobutanoic acid_null  (9)
   Genes: maker_Scaffold_246-augustus-gene-0.99-mRNA-1 protein AED_0.10 eAED_0.10 QI_0|1|0.88|1|1|1|17|0|592

3. H++Nicotinamideadeninedinucleotidephosphate-reduced+3-Hydroxy-3-methyl-2-oxobutanoicacid=>(R)-2,3-Dihydroxy-3-methylbutanoate+Nicotinamideadeninedinucleotidephosphate, EC 1.1.1.86
   H+_H + Nicotinamide adenine dinucleotide phosphate - reduced_C21H26N7O17P3 + 3-Hydroxy-3-methyl-2-oxobutanoic acid_null => (R)-2,3-Dihydroxy-3-methylbutanoate_C5H9O4 + Nicotinamide adenine dinucleotide phosphate_C21H25N7O17P3  (9)
   Genes: maker_Scaffold_246-augustus-gene-0.99-mRNA-1 protein AED_0.10 eAED_0.10 QI_0|1|0.88|1|1|1|17|0|592

4. L-Threonine=>2-Oxobutanoate+Ammonium, EC 4.3.1.19
   L-Threonine_C4H9NO3 => 2-Oxobutanoate_null + Ammonium_NH4  (9)
   Genes: maker_Scaffold_439-snap-gene-0.203-mRNA-1 protein AED_0.04 eAED_0.18 QI_0|0.72|0.5|1|0.36|0.41|12|0|723

5. 2-(alpha-Hydroxyethyl)thiaminediphosphate+2-Oxobutanoate=>(S)-2-Aceto-2-hydroxybutanoate+Thiaminediphosphate, EC 2.2.1.6
   2-(alpha-Hydroxyethyl)thiamine diphosphate_null + 2-Oxobutanoate_null => (S)-2-Aceto-2-hydroxybutanoate_null + Thiamine diphosphate_null  (9)
   Genes: maker_Scaffold_65-augustus-gene-0.278-mRNA-1 protein AED_0.14 eAED_0.14 QI_0|0.87|0.77|1|1|1|9|105|414

6. (S)-2-Aceto-2-hydroxybutanoate<=>(R)-3-Hydroxy-3-methyl-2-oxopentanoate, EC 1.1.1.86, 5.4.99.3
   (S)-2-Aceto-2-hydroxybutanoate_null <=> (R)-3-Hydroxy-3-methyl-2-oxopentanoate_null  (9)
   Genes: maker_Scaffold_246-augustus-gene-0.99-mRNA-1 protein AED_0.10 eAED_0.10 QI_0|1|0.88|1|1|1|17|0|592

7. H++Nicotinamideadeninedinucleotidephosphate-reduced+(R)-3-Hydroxy-3-methyl-2-oxopentanoate=>(R)-2,3-Dihydroxy-3-methylpentanoate+Nicotinamideadeninedinucleotidephosphate, EC 1.1.1.86
   H+_H + Nicotinamide adenine dinucleotide phosphate - reduced_C21H26N7O17P3 + (R)-3-Hydroxy-3-methyl-2-oxopentanoate_null => (R)-2,3-Dihydroxy-3-methylpentanoate_C6H11O4 + Nicotinamide adenine dinucleotide phosphate_C21H25N7O17P3  (9)
   Genes: maker_Scaffold_246-augustus-gene-0.99-mRNA-1 protein AED_0.10 eAED_0.10 QI_0|1|0.88|1|1|1|17|0|592

Genes: maker_Scaffold_246-augustus-gene-0.99-mRNA-1, protein, AED_0.10, eAED_0.10, QI_0|1|0.88|1|1|1|17|0|592, genemark_Scaffold_853-abinit-gene-0.11-mRNA-1, eAED_0.11, QI_0|0.92|0.89|0.96|1|1|29|0|1285, maker_Scaffold_65-augustus-gene-0.278-mRNA-1, AED_0.14, eAED_0.14, QI_0|0.87|0.77|1|1|1|9|105|414, maker_Scaffold_439-snap-gene-0.203-mRNA-1, AED_0.04, eAED_0.18, QI_0|0.72|0.5|1|0.36|0.41|12|0|723

Subsystem: Valine, leucine and isoleucine biosynthesis